Bile acid metabolism in Staphylococcus epidermidis NIHLM088
Subsystem of AGORA2 Staphylococcus epidermidis NIHLM088, a genome-scale metabolic model of Staphylococcus epidermidis NIHLM088, version 2.01. It holds 3 reactions and 6 genes.

reaction | equation | compartment | EC | gene rule | PMID
Glycodeoxycholate hydrolysis by bile salt hydrolase (EC 3.5.1.24) | Glycodeoxycholic Acid + Water → deoxycholic acid + Glycine + proton | extracellular space | - | EQW00_RS01550 or HMPREF9994_RS10425 or aae | -
rxn03289 | 3alpha,7alpha,12alpha,24-Tetrahydroxy-5beta-cholestanoyl-CoA + Nicotinamide adenine dinucleotide ⇌ 3alpha,7alpha,12alpha-trihydroxy-24-oxo-5beta-cholestan-26-oyl-CoA(4-) + proton + Nicotinamide adenine dinucleotide - reduced | cytosol | - | HMPREF9994_RS06340 or WP_002494486.1 or HMPREF9994_RS05075 | -
Taurodeoxycholate hydrolysis by bile salt hydrolase (EC 3.5.1.24) | Water + Taurodeoxycholic acid → deoxycholic acid + Taurine | extracellular space | - | aae or HMPREF9994_RS10425 or EQW00_RS01550 | -

Genes: EQW00_RS01550, HMPREF9994_RS10425, aae, HMPREF9994_RS06340, WP_002494486.1, HMPREF9994_RS05075